Bile acid metabolism in Bifidobacterium bifidum BGN4
Subsystem of AGORA2 Bifidobacterium bifidum BGN4, a genome-scale metabolic model of Bifidobacterium bifidum BGN4, version 2.01. It holds 4 reactions and 1 gene.

reaction | equation | compartment | EC | gene rule | PMID
GCDCHOLBHSe: Glycochenodeoxycholate hydrolysis by bile salt hydrolase (EC 3.5.1.24) | glycochenodeoxycholate + Water → chenodeoxycholate + Glycine + proton | extracellular space | - | 484020.3.843.peg | -
GCHOLBHSe: Glycocholate hydrolysis by bile salt hydrolase (EC 3.5.1.24) | glycocholate + Water → Cholate + Glycine + proton | extracellular space | - | 484020.3.843.peg | -
TCDCHOLBHSe: Taurochenodeoxycholate hydrolysis by bile salt hydrolase (EC 3.5.1.24, EC 3.5.1.74) | Water + taurochenodeoxycholate → chenodeoxycholate + proton + Taurine | extracellular space | - | 484020.3.843.peg | -
TCHOLBHSe: Taurocholate hydrolysis by bile salt hydrolase (EC 3.5.1.24) | Water + taurocholate → Cholate + proton + Taurine | extracellular space | - | 484020.3.843.peg | -